Pathway: Microbial metabolism in diverse environments - Affinirhizobium gouqiense SSA5.23
KEGG pathway agou01120
Organism: Affinirhizobium gouqiense SSA5.23
Genes are placed on KEGG's reference pathway by orthology. The organism may not use every step.
Only part of this genome's gene assignments is listed here.
Class: Pathway map

## Pentose phosphate pathway, non-oxidative phase, fructose-6P => ribose-5P (module M00007, complete in this genome)
(1) D-Fructose 6-phosphate + D-Glyceraldehyde 3-phosphate <=> D-Erythrose 4-phosphate + D-Xylulose 5-phosphate (R01067, EC 2.2.1.1). Catalysed by transketolase: tkt (QTJ18_17630).
(2) D-Erythrose 4-phosphate + D-Fructose 6-phosphate <=> Sedoheptulose 7-phosphate + D-Glyceraldehyde 3-phosphate. Reaction R08575.
(3) Sedoheptulose 7-phosphate + D-Glyceraldehyde 3-phosphate <=> D-Ribose 5-phosphate + D-Xylulose 5-phosphate (R01641, EC 2.2.1.1). Catalysed by transketolase: tkt.
(4) D-Xylulose 5-phosphate <=> D-Ribulose 5-phosphate. Reaction R01529.
(5) D-Ribulose 5-phosphate <=> D-Ribose 5-phosphate. D-Ribose 5-phosphate <=> D-Ribulose 5-phosphate (R01056, EC 5.3.1.6). Catalysed by ribose 5-phosphate isomerase A: rpiA (QTJ18_13900).

## Pentose phosphate pathway (Pentose phosphate cycle) (module M00004, partly present)
(1) beta-D-Glucose 6-phosphate <=> D-Glucono-1,5-lactone 6-phosphate. Reaction R02736 or R10907.
(2) D-Glucono-1,5-lactone 6-phosphate <=> 6-Phospho-D-gluconate. Reaction R02035.
(3) 6-Phospho-D-gluconate <=> D-Ribulose 5-phosphate. 6-Phospho-D-gluconate + NADP+ <=> D-Ribulose 5-phosphate + CO2 + NADPH + H+ (R01528, EC 1.1.1.44). Catalysed by 6-phosphogluconate dehydrogenase: gndA (QTJ18_14800). Alternatively: 6-Phospho-D-gluconate + NAD+ <=> D-Ribulose 5-phosphate + CO2 + NADH + H+ (R10221, EC 1.1.1.343). Catalysed by 6-phosphogluconate dehydrogenase: gndA.
(4) D-Ribulose 5-phosphate <=> D-Xylulose 5-phosphate. Reaction R01529.
(5) From the product of step 3: D-Ribulose 5-phosphate <=> D-Ribose 5-phosphate. Reaction R01056 (rpiA), as in step 5 of module M00007.
(6) D-Ribose 5-phosphate + D-Xylulose 5-phosphate <=> Sedoheptulose 7-phosphate + D-Glyceraldehyde 3-phosphate. Reaction R01641 (tkt), as in step 3 of module M00007.
(7) Sedoheptulose 7-phosphate + D-Glyceraldehyde 3-phosphate <=> D-Erythrose 4-phosphate + D-Fructose 6-phosphate. Reaction R08575.
(8) D-Erythrose 4-phosphate + D-Xylulose 5-phosphate <=> D-Fructose 6-phosphate + D-Glyceraldehyde 3-phosphate. Reaction R01067 (tkt), as in step 1 of module M00007.
(9) D-Fructose 6-phosphate <=> alpha-D-Glucose 6-phosphate. Reaction R13199.
(10) alpha-D-Glucose 6-phosphate <=> beta-D-Glucose 6-phosphate. Reaction R02739.

## Further reactions
* Acetyl-CoA <=> Malonyl-CoA. ATP + Acetyl-CoA + HCO3- <=> ADP + Orthophosphate + Malonyl-CoA (R00742, EC 6.4.1.2). Catalysed by acetyl-CoA carboxylase, biotin carboxylase subunit: accC (QTJ18_11025); acetyl-CoA carboxylase carboxyl transferase subunit beta: accD (QTJ18_21800).
* (R)-Methylmalonyl-CoA <=> Succinyl-CoA (R00833, EC 5.4.99.2). Catalysed by methylmalonyl-CoA mutase: scpA (QTJ18_19890).
* Fumarate <=> (S)-Malate. (S)-Malate <=> Fumarate + H2O (R01082, EC 4.2.1.2). Catalysed by fumarate hydratase, class II: fumC (QTJ18_13920).
* Pyruvate <=> Oxaloacetate. ATP + Pyruvate + HCO3- <=> ADP + Orthophosphate + Oxaloacetate (R00344, EC 6.4.1.1). Catalysed by pyruvate carboxylase: pyc (QTJ18_20760).
* Succinate <=> Succinyl-CoA. ATP + Succinate + CoA <=> ADP + Orthophosphate + Succinyl-CoA (R00405, EC 6.2.1.5). Catalysed by succinyl-CoA synthetase alpha subunit: sucD (QTJ18_20115); succinyl-CoA synthetase beta subunit: sucC (QTJ18_20120).
* 2-Oxoglutarate <=> L-Glutamate. L-Glutamate + NADP+ + H2O <=> 2-Oxoglutarate + Ammonia + NADPH + H+ (R00248, EC 1.4.1.13). Catalysed by glutamate synthase (NADPH) large chain: gltB (QTJ18_18130).
* 3-Phospho-D-glyceroyl phosphate <=> D-Glyceraldehyde 3-phosphate. D-Glyceraldehyde 3-phosphate + Orthophosphate + NAD+ <=> 3-Phospho-D-glyceroyl phosphate + NADH + H+ (R01061, EC 1.2.1.12). Catalysed by glyceraldehyde 3-phosphate dehydrogenase (phosphorylating): gap (QTJ18_17625).
* D-Glyceraldehyde 3-phosphate <=> Glycerone phosphate (R01015, EC 5.3.1.1). Catalysed by triosephosphate isomerase (TIM): tpiA (QTJ18_13110).
* 3-Oxoadipyl-CoA <=> Succinyl-CoA. Succinyl-CoA + Acetyl-CoA <=> CoA + 3-Oxoadipyl-CoA (R00829, EC 2.3.1.174). Catalysed by 3-oxoadipyl-CoA thiolase: pcaF (QTJ18_07695).
* Acetate <=> Acetyl-CoA. ATP + Acetate + CoA <=> AMP + Diphosphate + Acetyl-CoA (R00235, EC 6.2.1.1). Catalysed by acetyl-CoA synthetase: acs (QTJ18_21635).
* Sulfate <=> Adenylyl sulfate. ATP + Sulfate <=> Diphosphate + Adenylyl sulfate (R00529, EC 2.7.7.4). Catalysed by sulfate adenylyltransferase subunit 2: cysD (QTJ18_08930), cysD (QTJ18_24570).
* N(alpha)-Acetyl-L-2,4-diaminobutyrate <=> L-2,4-Diaminobutanoate. N(alpha)-Acetyl-L-2,4-diaminobutyrate + H2O <=> L-2,4-Diaminobutanoate + Acetate (R09801, EC 3.5.1.125). Catalysed by N2-acetyl-L-2,4-diaminobutanoate deacetylase: doeB (QTJ18_03865).
* Nitrite <=> Nitrate. Nitrite + Acceptor + H2O <=> Nitrate + Reduced acceptor (R00798, EC 1.7.99.-). Catalysed by nitrate reductase (cytochrome): napA (QTJ18_00700).
* Nitrite <=> Ammonia. Ammonia + 3 NAD+ + 2 H2O <=> Nitrite + 3 NADH + 3 H+ (R00787, EC 1.7.1.4). Catalysed by nitrite reductase [NAD(P)H] large subunit: nirB (QTJ18_19150).
* Nitrite <=> Ammonia. Ammonia + 3 NADP+ + 2 H2O <=> Nitrite + 3 NADPH + 3 H+ (R00789, EC 1.7.1.4). Catalysed by nitrite reductase [NAD(P)H] large subunit: nirB.
* Pyruvate <=> Phosphoenolpyruvate. ATP + Pyruvate <=> ADP + Phosphoenolpyruvate (R00200, EC 2.7.1.40). Catalysed by pyruvate kinase: pyk (QTJ18_17790).
* Pyruvate <=> Acetyl-CoA. Pyruvate + CoA + NAD+ <=> Acetyl-CoA + CO2 + NADH + H+ (R00209, EC 1.2.1.104). Catalysed by dihydrolipoyl dehydrogenase: lpdA (QTJ18_12520), lpdA (QTJ18_20085).
* L-Glutamate <=> L-Glutamine. 2 L-Glutamate + NADP+ <=> L-Glutamine + 2-Oxoglutarate + NADPH + H+ (R00114, EC 1.4.1.13). Catalysed by glutamate synthase (NADPH) large chain: gltB.
* 2-Oxoglutarate <=> Succinyl-CoA. 2-Oxoglutarate + CoA + NAD+ <=> Succinyl-CoA + CO2 + NADH + H+ (R08549, EC 1.2.1.105). Catalysed by dihydrolipoyl dehydrogenase: lpdA; 2-oxoglutarate dehydrogenase E2 component (dihydrolipoamide succinyltransferase): odhB (QTJ18_20105).
* L-Glutamate <=> L-Glutamyl-tRNA(Glu). tRNA(Glu) + L-Glutamate + ATP <=> L-Glutamyl-tRNA(Glu) + Diphosphate + AMP (R05578, EC 6.1.1.17). Catalysed by glutamyl-tRNA synthetase: gltX (QTJ18_18530).
* 5-Aminolevulinate <=> Porphobilinogen. 2 5-Aminolevulinate <=> Porphobilinogen + 2 H2O (R00036, EC 4.2.1.24). Catalysed by porphobilinogen synthase: hemB (QTJ18_10415).
* Isocitrate <=> Glyoxylate. Isocitrate <=> Succinate + Glyoxylate (R00479, EC 4.1.3.1). Catalysed by isocitrate/methylisocitrate lyase: aceA (QTJ18_24790).
* L-Serine <=> O-Acetyl-L-serine. L-Serine + Acetyl-CoA <=> O-Acetyl-L-serine + CoA (R00586, EC 2.3.1.30). Catalysed by serine O-acetyltransferase: cysE (QTJ18_12330).
* 3,4-Dihydroxybenzoate <=> 3-Carboxy-cis,cis-muconate. 3,4-Dihydroxybenzoate + Oxygen <=> 3-Carboxy-cis,cis-muconate (R01631, EC 1.13.11.3). Catalysed by protocatechuate 3,4-dioxygenase, beta subunit: pcaH (QTJ18_07810).
* 4-Hydroxybenzoate <=> 3,4-Dihydroxybenzoate. 4-Hydroxybenzoate + Oxygen + NADPH + H+ <=> 3,4-Dihydroxybenzoate + NADP+ + H2O (R01298, EC 1.14.13.2). Catalysed by p-hydroxybenzoate 3-monooxygenase: pobA (QTJ18_07780).
* (2S,3S)-2-Acetamido-3-hydroxy-4-aminobutyrate <=> 4-Amino-L-allothreonine. (2S,3S)-2-Acetamido-3-hydroxy-4-aminobutyrate + H2O <=> 4-Amino-L-allothreonine + Acetate (R13639, EC 3.5.1.125). Catalysed by N2-acetyl-L-2,4-diaminobutanoate deacetylase: doeB.
* Xanthine <=> Urate. Xanthine + NAD+ + H2O <=> Urate + NADH + H+ (R02103, EC 1.17.1.4). Catalysed by xanthine dehydrogenase YagR molybdenum-binding subunit: paoC (QTJ18_06715); xanthine dehydrogenase YagT iron-sulfur-binding subunit: paoA (QTJ18_06725).
* (S)-Allantoin <=> Allantoate. (S)-Allantoin + H2O <=> Allantoate (R02425, EC 3.5.2.5). Catalysed by allantoinase: puuE (QTJ18_16610).
* Urea <=> HCO3- + Ammonia. Urea + 2 H2O <=> HCO3- + 2 Ammonia (R13420, EC 3.5.1.5). Catalysed by urease subunit alpha: ureC (QTJ18_17020).
* Acrylamide <=> Acrylonitrile. Acrylamide <=> Acrylonitrile + H2O (R05379, EC 4.2.1.84). Catalysed by nitrile hydratase subunit alpha: nthA (QTJ18_15095); nitrile hydratase subunit beta: nthB (QTJ18_15090).
* O-Phospho-L-serine <=> L-Serine. O-Phospho-L-serine + H2O <=> L-Serine + Orthophosphate (R00582, EC 3.1.3.3). Catalysed by phosphoserine phosphatase: serB (QTJ18_15145).
* D-Glucose 1-phosphate <=> alpha-D-Glucose 6-phosphate (R00959, EC 5.4.2.2). Catalysed by phosphoglucomutase: QTJ18_18240.
* 2-Deoxy-5-keto-D-gluconic acid <=> 2-Deoxy-5-keto-D-gluconic acid 6-phosphate. 2-Deoxy-5-keto-D-gluconic acid + ATP <=> 2-Deoxy-5-keto-D-gluconic acid 6-phosphate + ADP (R05661, EC 2.7.1.92). Catalysed by 5-dehydro-2-deoxygluconokinase: iolC (QTJ18_19270).
* L-Rhamnose <=> L-Rhamnulose (R02437, EC 5.3.1.14). Catalysed by L-rhamnose isomerase / sugar isomerase: rhaI (QTJ18_19325).
* LL-2,6-Diaminoheptanedioate <=> meso-2,6-Diaminoheptanedioate (R02735, EC 5.1.1.7). Catalysed by diaminopimelate epimerase: dapF (QTJ18_20415).
* 2,3,4,5-Tetrahydrodipicolinate <=> (2S,4S)-4-Hydroxy-2,3,4,5-tetrahydrodipicolinate. 2,3,4,5-Tetrahydrodipicolinate + NAD+ + H2O <=> (2S,4S)-4-Hydroxy-2,3,4,5-tetrahydrodipicolinate + NADH + H+ (R04198, EC 1.17.1.8). Catalysed by 4-hydroxy-tetrahydrodipicolinate reductase: dapB (QTJ18_22565).
* 2,3,4,5-Tetrahydrodipicolinate <=> (2S,4S)-4-Hydroxy-2,3,4,5-tetrahydrodipicolinate. 2,3,4,5-Tetrahydrodipicolinate + NADP+ + H2O <=> (2S,4S)-4-Hydroxy-2,3,4,5-tetrahydrodipicolinate + NADPH + H+ (R04199, EC 1.17.1.8). Catalysed by 4-hydroxy-tetrahydrodipicolinate reductase: dapB.
* 2,3,4,5-Tetrahydrodipicolinate <=> N-Succinyl-2-L-amino-6-oxoheptanedioate. Succinyl-CoA + 2,3,4,5-Tetrahydrodipicolinate + H2O <=> CoA + N-Succinyl-2-L-amino-6-oxoheptanedioate (R04365, EC 2.3.1.117). Catalysed by 2,3,4,5-tetrahydropyridine-2,6-dicarboxylate N-succinyltransferase: dapD (QTJ18_23715).
* N-Succinyl-LL-2,6-diaminoheptanedioate <=> N-Succinyl-2-L-amino-6-oxoheptanedioate. N-Succinyl-LL-2,6-diaminoheptanedioate + 2-Oxoglutarate <=> N-Succinyl-2-L-amino-6-oxoheptanedioate + L-Glutamate (R04475, EC 2.6.1.17). Catalysed by acetylornithine/N-succinyldiaminopimelate aminotransferase: QTJ18_24000.
* Phenylacetonitrile <=> 2-Phenylacetamide. Phenylacetonitrile + H2O <=> 2-Phenylacetamide (R07854, EC 4.2.1.84). Catalysed by nitrile hydratase subunit alpha: nthA; nitrile hydratase subunit beta: nthB.
* Bromoxynil <=> 3,5-Dibromo-4-hydroxybenzamide. Bromoxynil + H2O <=> 3,5-Dibromo-4-hydroxybenzamide (R07780, EC 4.2.1.84). Catalysed by nitrile hydratase subunit alpha: nthA; nitrile hydratase subunit beta: nthB.
* Benzonitrile <=> Benzamide. Benzonitrile + H2O <=> Benzamide (R05596, EC 4.2.1.84). Catalysed by nitrile hydratase subunit alpha: nthA; nitrile hydratase subunit beta: nthB.

## Modules complete in this genome
* Pentose phosphate pathway, non-oxidative phase, fructose-6P => ribose-5P (M00007)
